Aminoacyl-tRNA biosynthesis - Francisella tularensis subsp. tularensis TIGB03
KEGG pathway ftg00970
Organism: Francisella tularensis subsp. tularensis TIGB03 (Prokaryotes > Bacteria > other Gammaproteobacteria > Francisella)
Projected from a reference pathway through KEGG orthologs, so not all of it need apply to this organism.
Class: Genetic Information Processing > Translation

Reactions:
L-Tyrosine => L-Tyrosyl-tRNA(Tyr). ATP + L-Tyrosine + tRNA(Tyr) <=> AMP + Diphosphate + L-Tyrosyl-tRNA(Tyr) (R02918, EC 6.1.1.1). Catalysed by tyrosyl-tRNA synthetase: tyrS (FTU_0734).
L-Alanine => L-Alanyl-tRNA. ATP + L-Alanine + tRNA(Ala) <=> AMP + Diphosphate + L-Alanyl-tRNA (R03038, EC 6.1.1.7). Catalysed by alanyl-tRNA synthetase: alaS (FTU_1132).
L-Arginine => L-Arginyl-tRNA(Arg). ATP + L-Arginine + tRNA(Arg) <=> AMP + Diphosphate + L-Arginyl-tRNA(Arg) (R03646, EC 6.1.1.19). Catalysed by arginyl-tRNA synthetase: argS (FTU_0517).
L-Asparaginyl-tRNA(Asn) => L-Aspartyl-tRNA(Asn). L-Asparaginyl-tRNA(Asn) + L-Glutamate + Orthophosphate + ADP <=> L-Aspartyl-tRNA(Asn) + L-Glutamine + ATP + H2O (R04212, EC 6.3.5.6). Catalysed by aspartyl-tRNA(Asn)/glutamyl-tRNA(Gln) amidotransferase subunit A: gatA (FTU_0018); aspartyl-tRNA(Asn)/glutamyl-tRNA(Gln) amidotransferase subunit B: gatB (FTU_0019); aspartyl-tRNA(Asn)/glutamyl-tRNA(Gln) amidotransferase subunit C: gatC (FTU_0017).
L-Cysteine => L-Cysteinyl-tRNA(Cys). ATP + L-Cysteine + tRNA(Cys) <=> AMP + Diphosphate + L-Cysteinyl-tRNA(Cys) (R03650, EC 6.1.1.16). Catalysed by cysteinyl-tRNA synthetase: cysS (FTU_1623).
L-Glutamine => Glutaminyl-tRNA. ATP + L-Glutamine + tRNA(Gln) <=> AMP + Diphosphate + Glutaminyl-tRNA (R03652, EC 6.1.1.18). Catalysed by glutaminyl-tRNA synthetase: glnS (FTU_0499).
Glutaminyl-tRNA => L-Glutamyl-tRNA(Gln). Glutaminyl-tRNA + L-Glutamate + Orthophosphate + ADP <=> L-Glutamyl-tRNA(Gln) + L-Glutamine + ATP + H2O (R03905, EC 6.3.5.7). Catalysed by aspartyl-tRNA(Asn)/glutamyl-tRNA(Gln) amidotransferase subunit A: gatA; aspartyl-tRNA(Asn)/glutamyl-tRNA(Gln) amidotransferase subunit B: gatB; aspartyl-tRNA(Asn)/glutamyl-tRNA(Gln) amidotransferase subunit C: gatC.
Glycine => Glycyl-tRNA(Gly). ATP + Glycine + tRNA(Gly) <=> AMP + Diphosphate + Glycyl-tRNA(Gly) (R03654, EC 6.1.1.14). Catalysed by glycyl-tRNA synthetase alpha chain: glyQ (FTU_0473); glycyl-tRNA synthetase beta chain: glyS (FTU_0806).
L-Histidine => L-Histidyl-tRNA(His). ATP + L-Histidine + tRNA(His) <=> AMP + Diphosphate + L-Histidyl-tRNA(His) (R03655, EC 6.1.1.21). Catalysed by histidyl-tRNA synthetase: hisS (FTU_0048).
L-Isoleucine => L-Isoleucyl-tRNA(Ile). ATP + L-Isoleucine + tRNA(Ile) <=> AMP + Diphosphate + L-Isoleucyl-tRNA(Ile) (R03656, EC 6.1.1.5). Catalysed by isoleucyl-tRNA synthetase: ileS (FTU_0954).
L-Leucine => L-Leucyl-tRNA. ATP + L-Leucine + tRNA(Leu) <=> AMP + Diphosphate + L-Leucyl-tRNA (R03657, EC 6.1.1.4). Catalysed by leucyl-tRNA synthetase: leuS (FTU_1030).
L-Lysine => L-Lysyl-tRNA. ATP + L-Lysine + tRNA(Lys) <=> AMP + Diphosphate + L-Lysyl-tRNA (R03658, EC 6.1.1.6). Catalysed by lysyl-tRNA synthetase, class II: lysU (FTU_0181).
L-Methionine => L-Methionyl-tRNA. ATP + L-Methionine + tRNA(Met) <=> AMP + Diphosphate + L-Methionyl-tRNA (R03659, EC 6.1.1.10). Catalysed by methionyl-tRNA synthetase: metG (FTU_1317).
L-Methionyl-tRNA + 10-Formyltetrahydrofolate <=> Tetrahydrofolate + N-Formylmethionyl-tRNA (R03940, EC 2.1.2.9). Catalysed by methionyl-tRNA formyltransferase: fmt (FTU_0963).
L-Phenylalanine => L-Phenylalanyl-tRNA(Phe). ATP + L-Phenylalanine + tRNA(Phe) <=> AMP + Diphosphate + L-Phenylalanyl-tRNA(Phe) (R03660, EC 6.1.1.20). Catalysed by phenylalanyl-tRNA synthetase alpha chain: pheS (FTU_1043); phenylalanyl-tRNA synthetase beta chain: pheT (FTU_1042).
L-Proline => L-Prolyl-tRNA(Pro). ATP + L-Proline + tRNA(Pro) <=> AMP + Diphosphate + L-Prolyl-tRNA(Pro) (R03661, EC 6.1.1.15). Catalysed by prolyl-tRNA synthetase: proS (FTU_1433).
L-Serine => L-Seryl-tRNA(Ser). ATP + L-Serine + tRNA(Ser) <=> AMP + Diphosphate + L-Seryl-tRNA(Ser) (R03662, EC 6.1.1.11). Catalysed by seryl-tRNA synthetase: serS (FTU_1356).
L-Threonine => L-Threonyl-tRNA(Thr). ATP + L-Threonine + tRNA(Thr) <=> AMP + Diphosphate + L-Threonyl-tRNA(Thr) (R03663, EC 6.1.1.3). Catalysed by threonyl-tRNA synthetase: thrS (FTU_0855).
L-Tryptophan => L-Tryptophanyl-tRNA(Trp). ATP + L-Tryptophan + tRNA(Trp) <=> AMP + Diphosphate + L-Tryptophanyl-tRNA(Trp) (R03664, EC 6.1.1.2). Catalysed by tryptophanyl-tRNA synthetase: trpS (FTU_1503).
L-Valine => L-Valyl-tRNA(Val). ATP + L-Valine + tRNA(Val) <=> AMP + Diphosphate + L-Valyl-tRNA(Val) (R03665, EC 6.1.1.9). Catalysed by valyl-tRNA synthetase: valS1 (FTU_0279), valS2 (FTU_0362).
L-Aspartate => L-Aspartyl-tRNA(Asp). tRNA(Asp) + L-Aspartate + ATP <=> L-Aspartyl-tRNA(Asp) + Diphosphate + AMP (R05577, EC 6.1.1.12). Catalysed by aspartyl-tRNA synthetase: aspS (FTU_0006).
L-Glutamate => L-Glutamyl-tRNA(Glu). tRNA(Glu) + L-Glutamate + ATP <=> L-Glutamyl-tRNA(Glu) + Diphosphate + AMP (R05578, EC 6.1.1.17). Catalysed by glutamyl-tRNA synthetase: gltX1 (FTU_0287), gltX2 (FTU_0370).
L-Serine => L-Seryl-tRNA(Sec). ATP + L-Serine + tRNA(Sec) <=> AMP + Diphosphate + L-Seryl-tRNA(Sec) (R08218, EC 6.1.1.11). Catalysed by seryl-tRNA synthetase: serS.

Other genes on the map:
FTU_t19: tRNA-Ala [K14218]
FTU_t24: tRNA-Ala [K14218]
FTU_t36: tRNA-Ala [K14218]
FTU_t14: tRNA-Arg [K14219]
FTU_t35: tRNA-Arg [K14219]
FTU_t31: tRNA-Arg [K14219]
FTU_t29: tRNA-Asn [K14220]
FTU_t38: tRNA-Asp [K14221]
FTU_t27: tRNA-Cys [K14222]
FTU_t07: tRNA-Gln [K14223]
FTU_t08: tRNA-Glu [K14224]
FTU_t09: tRNA-Glu [K14224]
FTU_t04: tRNA-Gly [K14225]
FTU_t28: tRNA-Gly [K14225]
FTU_t32: tRNA-Gly [K14225]
FTU_t15: tRNA-His [K14226]
FTU_t20: tRNA-Ile [K14227]
FTU_t37: tRNA-Ile [K14227]
FTU_t25: tRNA-Ile [K14227]
FTU_t02: tRNA-Leu [K14228]
FTU_t16: tRNA-Leu [K14228]
FTU_t26: tRNA-Leu [K14228]
FTU_t30: tRNA-Leu [K14228]
FTU_t23: tRNA-Lys [K14229]
FTU_t34: tRNA-Met [K14230]
FTU_t01: tRNA-Met [K14230]
FTU_t33: tRNA-Met [K14230]
FTU_t12: tRNA-Phe [K14231]
FTU_t13: tRNA-Pro [K14232]
FTU_t11: tRNA-Ser [K14233]
FTU_t17: tRNA-Ser [K14233]
FTU_t22: tRNA-Ser [K14233]
FTU_t39: tRNA-Thr [K14234]
FTU_t05: tRNA-Thr [K14234]
FTU_t06: tRNA-Trp [K14235]
FTU_t03: tRNA-Tyr [K14236]
FTU_t10: tRNA-Val [K14237]
FTU_t21: tRNA-Val [K14237]
FTU_t18: tRNA-Val [K14237]

Compounds on the reference map, across all species:
L-Glutamate; Glycine; L-Alanine; L-Lysine; L-Aspartate; L-Arginine; L-Glutamine; L-Serine; L-Methionine; L-Tryptophan; L-Phenylalanine; L-Tyrosine; L-Cysteine; Tetrahydrofolate; L-Leucine; L-Histidine; L-Proline; L-Asparagine; L-Valine; L-Threonine; 10-Formyltetrahydrofolate; L-Isoleucine; L-Alanyl-tRNA; O-Phospho-L-serine; L-Lysyl-tRNA; L-Leucyl-tRNA; L-Arginyl-tRNA(Arg); Glutaminyl-tRNA; Glycyl-tRNA(Gly); L-Methionyl-tRNA; L-Seryl-tRNA(Ser); L-Valyl-tRNA(Val); L-Prolyl-tRNA(Pro); L-Tyrosyl-tRNA(Tyr); L-Aspartyl-tRNA(Asp); L-Glutamyl-tRNA(Glu); L-Histidyl-tRNA(His); L-Threonyl-tRNA(Thr); L-Cysteinyl-tRNA(Cys); L-Isoleucyl-tRNA(Ile); N-Formylmethionyl-tRNA; L-Asparaginyl-tRNA(Asn); L-Phenylalanyl-tRNA(Phe); L-Tryptophanyl-tRNA(Trp); L-Glutamyl-tRNA(Gln); L-Aspartyl-tRNA(Asn); L-Seryl-tRNA(Sec); L-Selenocysteinyl-tRNA(Sec); L-Pyrrolysine; O-Phosphoseryl-tRNA(Sec); O-Phosphoseryl-tRNA(Cys); L-Pyrrolysyl-tRNA(Pyl)

Related pathways:
Alanine, aspartate and glutamate metabolism; Glycine, serine and threonine metabolism; Cysteine and methionine metabolism; Valine, leucine and isoleucine biosynthesis; Lysine biosynthesis; Arginine and proline metabolism; Tryptophan metabolism; Phenylalanine, tyrosine and tryptophan biosynthesis
